A KEGG organism pathway
Organism: Zonotrichia albicollis (white-throated sparrow) (Eukaryotes > Animals > Birds > Passeriformes) (part 6 of 11)
Genes are placed on KEGG's reference pathway by orthology. The organism may not use every step.

[Further reactions]
* D-Glycerate <=> 2-Phospho-D-glycerate. D-Glycerate + ATP <=> 2-Phospho-D-glycerate + ADP (R08572, EC 2.7.1.165). Catalysed by glycerate 2-kinase: GLYCTK (102066778).
* Malonyl-[acp] methyl ester <=> 3-Ketoglutaryl-[acp] methyl ester. Malonyl-[acp] methyl ester + Malonyl-[acyl-carrier protein] <=> 3-Ketoglutaryl-[acp] methyl ester + CO2 + Acyl-carrier protein (R10115, EC 2.3.1.179). Catalysed by 3-oxoacyl-[acyl-carrier-protein] synthase II: OXSM.
* Glutaryl-[acp] methyl ester <=> 3-Ketopimeloyl-[acp] methyl ester. Glutaryl-[acp] methyl ester + Malonyl-[acyl-carrier protein] <=> 3-Ketopimeloyl-[acp] methyl ester + CO2 + Acyl-carrier protein (R10119, EC 2.3.1.179). Catalysed by 3-oxoacyl-[acyl-carrier-protein] synthase II: OXSM.
* alpha-D-Sedoheptulopyranose 7-phosphate <=> 2-epi-5-epi-Valiolone. alpha-D-Sedoheptulopyranose 7-phosphate <=> 2-epi-5-epi-Valiolone + Orthophosphate (R10937, EC 4.2.3.152). Catalysed by 2-epi-5-epi-valiolone synthase: 102064817.
* Dodecanoyl-[acyl-carrier protein] <=> Dodecanoic acid. Dodecanoyl-[acyl-carrier protein] + H2O <=> Acyl-carrier protein + Dodecanoic acid (R04014, EC 3.1.2.21). Catalysed by medium-chain acyl-[acyl-carrier-protein] hydrolase: OLAH (102074087).
* Uridine <=> alpha-D-Ribose 1-phosphate. Uridine + Orthophosphate <=> Uracil + alpha-D-Ribose 1-phosphate (R01876, EC 2.4.2.3). Catalysed by uridine phosphorylase: UPP1 (102071289), UPP2 (102072559).
* Riboflavin <=> FMN. ATP + Riboflavin <=> ADP + FMN (R00549, EC 2.7.1.26). Catalysed by riboflavin kinase: RFK (102061616).
* FMN <=> FAD. ATP + FMN <=> Diphosphate + FAD (R00161, EC 2.7.7.2). Catalysed by FAD synthetase: FLAD1 (102068723).
* 5-Methoxy-2-methyl-3-(all-trans-polyprenyl)benzene-1,4-diol <=> 3-Demethylubiquinol. 5-Methoxy-2-methyl-3-(all-trans-polyprenyl)benzene-1,4-diol + Reduced acceptor + Oxygen <=> 3-Demethylubiquinol + Acceptor + H2O (R12067, EC 1.14.99.60). Catalysed by 3-demethoxyubiquinol 3-hydroxylase: COQ7.
* L-Cystathionine <=> L-Homocysteine. L-Cystathionine + H2O <=> L-Homocysteine + Ammonia + Pyruvate (R01286, EC 4.4.1.13). Catalysed by kynurenine---oxoglutarate transaminase / cysteine-S-conjugate beta-lyase / glutamine---phenylpyruvate transaminase: KYAT3 (102063641), KYAT1 (102072257).
* L-Homocysteine <=> L-Methionine. 5-Methyltetrahydrofolate + L-Homocysteine <=> Tetrahydrofolate + L-Methionine (R00946, EC 2.1.1.13). Catalysed by 5-methyltetrahydrofolate--homocysteine methyltransferase: MTR (102070653).
* Cob(II)yrinate a,c diamide <=> Adenosyl cobyrinate a,c diamide. 2 ATP + 2 Cob(II)yrinate a,c diamide + [Reduced NADPH---hemoprotein reductase] <=> 2 Triphosphate + 2 Adenosyl cobyrinate a,c diamide + [Oxidized NADPH---hemoprotein reductase] (R12184, EC 2.5.1.17). Catalysed by cob(I)alamin adenosyltransferase: MMAB (102071556).
* 5-Carboxy-2-pentenoyl-CoA <=> (3S)-3-Hydroxyadipyl-CoA. 5-Carboxy-2-pentenoyl-CoA + H2O <=> (3S)-3-Hydroxyadipyl-CoA (R06942, EC 4.2.1.17). Catalysed by enoyl-CoA hydratase: ECHS1; enoyl-CoA hydratase / 3-hydroxyacyl-CoA dehydrogenase / 3,2-trans-enoyl-CoA isomerase: EHHADH; enoyl-CoA hydratase / long-chain 3-hydroxyacyl-CoA dehydrogenase: HADHA.
* (3S)-3-Hydroxyadipyl-CoA <=> 3-Oxoadipyl-CoA. (3S)-3-Hydroxyadipyl-CoA + NAD+ <=> 3-Oxoadipyl-CoA + NADH + H+ (R06941, EC 1.1.1.35). Catalysed by 3-hydroxyacyl-CoA dehydrogenase: HADH; enoyl-CoA hydratase / 3-hydroxyacyl-CoA dehydrogenase / 3,2-trans-enoyl-CoA isomerase: EHHADH.
* Coproporphyrin III <=> Fe-coproporphyrin III. Fe-coproporphyrin III + 2 H+ <=> Coproporphyrin III + Fe2+ (R11329, EC 4.99.1.9). Catalysed by protoporphyrin/coproporphyrin ferrochelatase: FECH.
* D-Fructose 6-phosphate <=> D-Mannose 6-phosphate. D-Mannose 6-phosphate <=> D-Fructose 6-phosphate (R00772, EC 5.3.1.8). Catalysed by mannose-6-phosphate isomerase: MPI (102068271).
* Oxaloacetate <=> L-Aspartate. L-Aspartate + 2-Oxoglutarate <=> Oxaloacetate + L-Glutamate (R00355, EC 2.6.1.1). Catalysed by aspartate aminotransferase, cytoplasmic: GOT1; aspartate aminotransferase, mitochondrial: GOT2.
* Pyruvate <=> L-Alanine. L-Alanine + 2-Oxoglutarate <=> Pyruvate + L-Glutamate (R00258, EC 2.6.1.2). Catalysed by alanine transaminase: GPT2 (102061736).
* Glycine <=> 5-Aminolevulinate. Succinyl-CoA + Glycine <=> 5-Aminolevulinate + CoA + CO2 (R00830, EC 2.3.1.37). Catalysed by 5-aminolevulinate synthase: ALAS1 (102067428).
* (R)-4'-Phosphopantothenoyl-L-cysteine <=> Pantetheine 4'-phosphate. (R)-4'-Phosphopantothenoyl-L-cysteine <=> Pantetheine 4'-phosphate + CO2 (R03269, EC 4.1.1.36). Catalysed by phosphopantothenoylcysteine decarboxylase: PPCDC (102070058).
* Pantetheine 4'-phosphate <=> Dephospho-CoA. ATP + Pantetheine 4'-phosphate <=> Diphosphate + Dephospho-CoA (R03035, EC 2.7.7.3). Catalysed by phosphopantetheine adenylyltransferase / dephospho-CoA kinase: COASY (102062443).
* 7,8-Dihydroneopterin 3'-triphosphate <=> 6-Carboxy-5,6,7,8-tetrahydropterin. 7,8-Dihydroneopterin 3'-triphosphate + H2O <=> 6-Carboxy-5,6,7,8-tetrahydropterin + Acetaldehyde + Triphosphate (R09959, EC 4.1.2.50). Catalysed by 6-pyruvoyltetrahydropterin/6-carboxytetrahydropterin synthase: PTS.
* Acetate <=> Acetyl-CoA. ATP + Acetate + CoA <=> AMP + Diphosphate + Acetyl-CoA (R00235, EC 6.2.1.1). Catalysed by acetyl-CoA synthetase: ACSS2 (102070249), 102070577, ACSS1 (102073580).
* L-Gulonate <=> L-Gulono-1,4-lactone. L-Gulono-1,4-lactone + H2O <=> L-Gulonate (R02933, EC 3.1.1.17). Catalysed by gluconolactonase: 102070528, 102070833.
* 2-Oxo-3-hydroxy-4-phosphobutanoate <=> O-Phospho-4-hydroxy-L-threonine. O-Phospho-4-hydroxy-L-threonine + 2-Oxoglutarate <=> 2-Oxo-3-hydroxy-4-phosphobutanoate + L-Glutamate (R05085, EC 2.6.1.52). Catalysed by phosphoserine aminotransferase: PSAT1.
* Thiamin monophosphate <=> Thiamine. Thiamin monophosphate + H2O <=> Thiamine + Orthophosphate (R02135, EC 3.1.3.1, 3.1.3.2). Catalysed by alkaline phosphatase: ALPL, ALPI, 102066122; low molecular weight phosphotyrosine protein phosphatase: ACP1 (102065110).
* Thiamine <=> Thiamin diphosphate. ATP + Thiamine <=> AMP + Thiamin diphosphate (R00619, EC 2.7.6.2). Catalysed by thiamine pyrophosphokinase: TPK1 (102066371).
* L-Tryptophan <=> Tryptamine. L-Tryptophan <=> Tryptamine + CO2 (R00685, EC 4.1.1.105, 4.1.1.28). Catalysed by aromatic-L-amino-acid/L-tryptophan decarboxylase: DDC.
* 2-trans,6-trans-Farnesal <=> Farnesoic acid. 2-trans,6-trans-Farnesal + NAD+ + H2O <=> Farnesoic acid + NADH + H+ (R08146, EC 1.2.1.3). Catalysed by aldehyde dehydrogenase (NAD+): 102061910, ALDH2, 102074172.
* Pregnenolone <=> Progesterone. Pregnenolone + NAD+ <=> Progesterone + NADH + H+ (R02216, EC 1.1.1.145, 5.3.3.1). Catalysed by 3beta-hydroxy-Delta5-steroid dehydrogenase / steroid Delta-isomerase: 102062520.
* Urate <=> 5-Hydroxyisourate. Urate + Oxygen + H2O <=> 5-Hydroxyisourate + Hydrogen peroxide (R02106, EC 1.7.3.3). Catalysed by urate oxidase: 102068609.
* 5-Hydroxyisourate <=> 5-Hydroxy-2-oxo-4-ureido-2,5-dihydro-1H-imidazole-5-carboxylate. 5-Hydroxyisourate + H2O <=> 5-Hydroxy-2-oxo-4-ureido-2,5-dihydro-1H-imidazole-5-carboxylate (R06601, EC 3.5.2.17). Catalysed by 5-hydroxyisourate hydrolase: 102072923.
* L-Threonine <=> 2-Oxobutanoate. L-Threonine <=> 2-Oxobutanoate + Ammonia (R00996, EC 4.3.1.19). Catalysed by threonine dehydratase: 102072577.
* L-Tyrosine <=> Tyramine. L-Tyrosine <=> Tyramine + CO2 (R00736, EC 4.1.1.28). Catalysed by aromatic-L-amino-acid/L-tryptophan decarboxylase: DDC.
* Ammonia <=> L-Glutamine. ATP + L-Glutamate + Ammonia <=> ADP + Orthophosphate + L-Glutamine (R00253, EC 6.3.1.2). Catalysed by glutamine synthetase: 102068766, GLUL (102072733).
* (2R)-3-Sulfolactate <=> 3-Sulfopyruvate. (2R)-3-Sulfolactate + NAD+ <=> 3-Sulfopyruvate + NADH + H+ (R07136, EC 1.1.1.37). Catalysed by malate dehydrogenase: MDH1; malate dehydrogenase: MDH2.
* N-Acetylornithine <=> L-Ornithine. N-Acetylornithine + H2O <=> Acetate + L-Ornithine (R00669, EC 3.5.1.14). Catalysed by aminoacylase: ACY1 (102066246).
* L-Aspartate <=> beta-Alanine. L-Aspartate <=> beta-Alanine + CO2 (R00489, EC 4.1.1.11, 4.1.1.15). Catalysed by glutamate decarboxylase: GAD1, GAD2; sulfinoalanine decarboxylase / aspartate 1-decarboxylase: CSAD (102068913), GADL1 (102069448).
* Pantothenate <=> D-4'-Phosphopantothenate. ATP + Pantothenate <=> ADP + D-4'-Phosphopantothenate (R03018, EC 2.7.1.33). Catalysed by type II pantothenate kinase: PANK2 (102070138), PANK3 (102070288), PANK1 (102071929).
* Dephospho-CoA <=> CoA. ATP + Dephospho-CoA <=> ADP + CoA (R00130, EC 2.7.1.24). Catalysed by phosphopantetheine adenylyltransferase / dephospho-CoA kinase: COASY.
* (GlcNAc)2 (Man)9 (Asn)1 <=> (GlcNAc)2 (Man)8 (Asn)1. H2O + G00011 <=> D-Mannose + G10694 (R06722, EC 3.2.1.209). Catalysed by endoplasmic reticulum Man9GlcNAc2 1,2-alpha-mannosidase: MAN1B1 (102067672).
* (GlcNAc)2 (Man)8 (Asn)1 <=> (GlcNAc)2 (Man)5 (Asn)1. G10694 + 3 H2O <=> G00012 + 3 D-Mannose (R12479, EC 3.2.1.113). Catalysed by mannosyl-oligosaccharide alpha-1,2-mannosidase: MAN1A2 (102062353), MAN1A1 (102064944), MAN1C1 (102065797).
* Acetoacetate <=> (R)-3-Hydroxybutanoate. (R)-3-Hydroxybutanoate + NAD+ <=> Acetoacetate + NADH + H+ (R01361, EC 1.1.1.30). Catalysed by 3-hydroxybutyrate dehydrogenase: 102061896, BDH1 (102068754).
* Spermine <=> 3-Aminopropanal. Spermine + Oxygen + H2O <=> Spermidine + 3-Aminopropanal + Hydrogen peroxide (R09076, EC 1.5.3.16). Catalysed by spermine oxidase: SMOX (102069378).
* 3-Aminopropanal <=> beta-Alanine. 3-Aminopropanal + NAD+ + H2O <=> beta-Alanine + NADH + H+ (R00904, EC 1.2.1.3, 1.2.1.5). Catalysed by aldehyde dehydrogenase (NAD+): 102061910, ALDH2, 102074172; aldehyde dehydrogenase (NAD(P)+): ALDH3B1 (102071679); aldehyde dehydrogenase family 9 member A1: ALDH9A1; aldehyde dehydrogenase family 7 member A1: ALDH7A1.
* dTDP-glucose <=> dTDP-4-oxo-6-deoxy-D-glucose. dTDP-glucose <=> dTDP-4-oxo-6-deoxy-D-glucose + H2O (R06513, EC 4.2.1.46). Catalysed by dTDP-glucose 4,6-dehydratase: TGDS (102064866).
* N-Acetyl-alpha-D-galactosamine 1-phosphate <=> UDP-N-acetyl-D-galactosamine. UTP + N-Acetyl-alpha-D-galactosamine 1-phosphate <=> Diphosphate + UDP-N-acetyl-D-galactosamine (R10183, EC 2.7.7.83). Catalysed by UDP-N-acetylglucosamine/UDP-N-acetylgalactosamine diphosphorylase: UAP1L1, UAP1.
* Progesterone <=> 11-Deoxycorticosterone. Progesterone + [Reduced NADPH---hemoprotein reductase] + Oxygen <=> 11-Deoxycorticosterone + [Oxidized NADPH---hemoprotein reductase] + H2O (R02213, EC 1.14.14.16). Catalysed by steroid 21-monooxygenase: CYP21A2.
* Glycerone <=> Glycerone phosphate. ATP + Glycerone <=> ADP + Glycerone phosphate (R01011, EC 2.7.1.29). Catalysed by triose/dihydroxyacetone kinase / FAD-AMP lyase (cyclizing): TKFC (102061413).
* L-Arginine <=> Agmatine. L-Arginine <=> Agmatine + CO2 (R00566, EC 4.1.1.19). Catalysed by arginine decarboxylase: AZIN2 (102068535).
* (S)-Malate <=> Pyruvate + CO2. (S)-Malate + NADP+ <=> Pyruvate + CO2 + NADPH + H+ (R00216, EC 1.1.1.40). Catalysed by malate dehydrogenase (oxaloacetate-decarboxylating)(NADP+): ME1 (102070890), ME3 (102075174).
* Sulfate <=> Adenylyl sulfate. ATP + Sulfate <=> Diphosphate + Adenylyl sulfate (R00529, EC 2.7.7.4). Catalysed by 3'-phosphoadenosine 5'-phosphosulfate synthase: PAPSS2 (102065253), PAPSS1 (102067715).
* Adenylyl sulfate <=> 3'-Phosphoadenylyl sulfate. ATP + Adenylyl sulfate <=> ADP + 3'-Phosphoadenylyl sulfate (R00509, EC 2.7.1.25). Catalysed by 3'-phosphoadenosine 5'-phosphosulfate synthase: PAPSS2, PAPSS1.
* 2,5-Dioxopentanoate <=> 2-Oxoglutarate. 2,5-Dioxopentanoate + NADP+ + H2O <=> 2-Oxoglutarate + NADPH + H+ (R00264, EC 1.2.1.3). Catalysed by aldehyde dehydrogenase (NAD+): 102061910, ALDH2, 102074172.
* Phenylpyruvate <=> L-Phenylalanine. L-Phenylalanine + 2-Oxoglutarate <=> Phenylpyruvate + L-Glutamate (R00694, EC 2.6.1.1, 2.6.1.5). Catalysed by tyrosine aminotransferase: TAT; aspartate aminotransferase, cytoplasmic: GOT1; aspartate aminotransferase, mitochondrial: GOT2.
* Vitamin D3 <=> Calcidiol. Calcidiol + [Oxidized NADPH---hemoprotein reductase] + H2O <=> Vitamin D3 + [Reduced NADPH---hemoprotein reductase] + Oxygen (R03611, EC 1.14.14.24). Catalysed by vitamin D 25-hydroxylase: CYP2R1 (102073058).
* Dihydrolipoylprotein <=> Enzyme N6-(dihydrolipoyl)lysine. Dihydrolipoylprotein + Lipoyl-carrier protein E2 <=> Glycine cleavage system H + Enzyme N6-(dihydrolipoyl)lysine (R12432, EC 2.3.1.204). Catalysed by lipoyltransferase 1: LIPT1.
* D-Mannose 6-phosphate <=> 3-Deoxy-D-glycero-D-galacto-non-2-ulopyranosonate 9-phosphate. Phosphoenolpyruvate + D-Mannose 6-phosphate + H2O <=> 3-Deoxy-D-glycero-D-galacto-non-2-ulopyranosonate 9-phosphate + Orthophosphate (R11439, EC 2.5.1.132). Catalysed by sialic acid synthase: NANS.
* 3-Deoxy-D-glycero-D-galacto-non-2-ulopyranosonate <=> CMP-3-deoxy-D-glycero-D-galacto-non-2-ulopyranosonate. CTP + 3-Deoxy-D-glycero-D-galacto-non-2-ulopyranosonate <=> Diphosphate + CMP-3-deoxy-D-glycero-D-galacto-non-2-ulopyranosonate (R11441, EC 2.7.7.92). Catalysed by N-acylneuraminate/3-deoxy-D-glycero-D-galacto-nononate cytidylyltransferase: CMAS.
* UDP-glucuronate <=> UDP-D-xylose. UDP-glucuronate <=> UDP-D-xylose + CO2 (R01384, EC 4.1.1.35). Catalysed by UDP-glucuronate decarboxylase: UXS1 (102072302).
* L-Ornithine <=> Putrescine. L-Ornithine <=> Putrescine + CO2 (R00670, EC 4.1.1.17). Catalysed by ornithine decarboxylase: ODC1 (102060932).
* Lactosylceramide <=> Globotriaosylceramide. UDP-D-galactose + Lactosylceramide <=> UDP + Globotriaosylceramide (R05960, EC 2.4.1.228). Catalysed by lactosylceramide 4-alpha-galactosyltransferase: A4GALT (106629206).
* Lc3Cer <=> Paragloboside. UDP-D-galactose + Lc3Cer <=> UDP + Paragloboside (R05977, EC 2.4.1.275, 2.4.1.-). Catalysed by beta-1,4-galactosyltransferase 1: B4GALT1; beta-1,4-galactosyltransferase 2: B4GALT2; beta-1,4-galactosyltransferase 3: B4GALT3; beta-1,4-galactosyltransferase 4: B4GALT4 (102070358).
* L-Fucose <=> L-Fucose 1-phosphate. ATP + L-Fucose <=> ADP + L-Fucose 1-phosphate (R03161, EC 2.7.1.52). Catalysed by fucokinase: FCSK (102065902).
* Hexadecanoic acid <=> Palmitoyl-CoA. ATP + Hexadecanoic acid + CoA <=> AMP + Palmitoyl-CoA + Diphosphate (R01280, EC 6.2.1.3). Catalysed by long-chain-fatty-acid---CoA ligase: ACSL6 (102060919), ACSL4 (102062000), ACSL1 (102062106), ACSL5 (102062822), ACSL3 (102067856); long-chain-fatty-acid---CoA ligase: ACSBG2 (102061069), ACSBG1 (102074158).
* Ubiquinone + NADH + H+ => Ubiquinol + NAD+. Ubiquinone + NADH + H+ + 4 H+ <=> Ubiquinol + NAD+ + 4 H+ (R11945, EC 7.1.1.2). Catalysed by NADH dehydrogenase (ubiquinone) Fe-S protein 1: NDUFS1 (102067950); NADH dehydrogenase (ubiquinone) Fe-S protein 3: NDUFS3 (102073684); NADH dehydrogenase (ubiquinone) Fe-S protein 7: NDUFS7 (102069740); NADH dehydrogenase (ubiquinone) flavoprotein 2: NDUFV2 (102071004).
* Ubiquinone + Succinate <=> Ubiquinol + Fumarate (R13223, EC 1.3.5.1). Catalysed by succinate dehydrogenase (ubiquinone) flavoprotein subunit: SDHA.
* D-Ribose 5-phosphate <=> 5-Phospho-alpha-D-ribose 1-diphosphate. ATP + D-Ribose 5-phosphate <=> AMP + 5-Phospho-alpha-D-ribose 1-diphosphate (R01049, EC 2.7.6.1). Catalysed by ribose-phosphate pyrophosphokinase: PRPS2 (102072906), PRPS1 (102074462).
* (Glc)3 (GlcNAc)2 (Man)9 (PP-Dol)1 + Protein asparagine <=> Dolichyl diphosphate + (Glc)3 (GlcNAc)2 (Man)9 (Asn)1. Protein asparagine + G00008 <=> Dolichyl diphosphate + G00009 (R05976, EC 2.4.99.18). Catalysed by dolichyl-diphosphooligosaccharide---protein glycosyltransferase: STT3B (102069624), STT3A (102075042); dolichyl-diphosphooligosaccharide---protein glycosyltransferase subunit 1 (ribophorin I): RPN1 (102070354); dolichyl-diphosphooligosaccharide---protein glycosyltransferase subunit 2 (ribophorin II): RPN2 (102063958); dolichyl-diphosphooligosaccharide---protein glycosyltransferase subunit DAD1/OST2: DAD1 (102071909); dolichyl-diphosphooligosaccharide---protein glycosyltransferase subunit DDOST/WBP1: DDOST (102067219).
* ADP + Orthophosphate <=> ATP + H2O. ATP + H2O <=> ADP + Orthophosphate (R00086, EC 3.6.1.15, 3.6.1.5, 3.6.1.-). Catalysed by adenosinetriphosphatase: ENTPD2 (102063676); apyrase: ENTPD1 (102065192), ENTPD8 (102066915), ENTPD3 (102072513), 106629640; nucleoside-triphosphatase: NTPCR (102068880).
* Malonyl-[acyl-carrier protein] + Hexadecanoyl-[acp] <=> 3-Oxostearoyl-[acp]. Hexadecanoyl-[acp] + Malonyl-[acyl-carrier protein] <=> 3-Oxostearoyl-[acp] + Acyl-carrier protein + CO2 (R07762, EC 2.3.1.179, 2.3.1.199). Catalysed by 3-oxoacyl-[acyl-carrier-protein] synthase II: OXSM; elongation of very long chain fatty acids protein 6: ELOVL3 (102066462), ELOVL6 (102074944).
* Octanoyl-[acp] <=> Octanoic acid. Octanoyl-[acp] + H2O <=> Acyl-carrier protein + Octanoic acid (R08157, EC 3.1.2.21). Catalysed by medium-chain acyl-[acyl-carrier-protein] hydrolase: OLAH.
* Decanoyl-[acp] <=> Decanoic acid. Decanoyl-[acp] + H2O <=> Acyl-carrier protein + Decanoic acid (R08158, EC 3.1.2.21). Catalysed by medium-chain acyl-[acyl-carrier-protein] hydrolase: OLAH.
* Tetradecanoyl-[acp] <=> Tetradecanoic acid. Tetradecanoyl-[acp] + H2O <=> Acyl-carrier protein + Tetradecanoic acid (R08159, EC 3.1.2.14). Catalysed by fatty acid synthase, animal type: FASN.
* Hexadecanoyl-[acp] <=> Hexadecanoic acid. Hexadecanoyl-[acp] + H2O <=> Acyl-carrier protein + Hexadecanoic acid (R01706, EC 2.3.1.85). Catalysed by fatty acid synthase, animal type: FASN.
* Hexadecanoic acid <=> Palmitoyl-CoA. Palmitoyl-CoA + H2O <=> CoA + Hexadecanoic acid (R01274, EC 3.1.2.2, 3.1.2.22). Catalysed by acyl-coenzyme A thioesterase 1/2/4: 102060671, 102060848, 102061023, 102073391; palmitoyl-protein thioesterase: PPT1 (102069963); acyl-coenzyme A thioesterase 7: ACOT7 (102069647).
* Links Retinyl palmitate and Hexadecanoic acid + Retinol. Retinyl palmitate + H2O <=> Retinol + Hexadecanoic acid (R02368, EC 3.1.1.-). Catalysed by patatin-like phospholipase domain-containing protein 4: PNPLA4 (102074351).
* Retinol <=> Retinal. Retinol + NAD+ <=> Retinal + NADH + H+ (R02124, EC 1.1.1.1, 1.1.1.105). Catalysed by S-(hydroxymethyl)glutathione dehydrogenase / alcohol dehydrogenase: 102072465; retinol dehydrogenase 16: 102063703; alcohol dehydrogenase 1/7: 102062647, 102072647, 102073003; all-trans-retinol dehydrogenase (NAD+): SDR16C5 (102072226), 102072391; dehydrogenase/reductase SDR family member 7C: DHRS7C (102074314).
* Retinal <=> beta-Carotene. beta-Carotene + Oxygen <=> 2 Retinal (R00032, EC 1.13.11.63). Catalysed by beta-carotene 15,15'-dioxygenase: BCO1 (102064471).
* Retinal <=> Retinoate. Retinal + NAD+ + H2O <=> Retinoate + NADH + H+ (R02123, EC 1.2.1.36). Catalysed by retinal dehydrogenase: ALDH1A2 (102062950), ALDH1A3 (102071162), ALDH1A1 (102073126).
* Retinoate <=> all-trans-4-Hydroxyretinoic acid. Retinoate + [Reduced NADPH---hemoprotein reductase] + Oxygen <=> all-trans-4-Hydroxyretinoic acid + [Oxidized NADPH---hemoprotein reductase] + H2O (R08392, EC 1.14.14.1, 1.14.14.-). Catalysed by cytochrome P450 family 2 subfamily C: 102067353, 102073503, 102074741; cytochrome P450 family 2 subfamily W1: 102061146; cytochrome P450 family 3 subfamily A: 102061839, 102065830; cytochrome P450 family 26 subfamily A: CYP26A1 (106630616); cytochrome P450 family 26 subfamily B: CYP26B1 (102072855); cytochrome P450 family 26 subfamily C: CYP26C1 (102067237).
* Retinal <=> Retinoate. Retinal + Oxygen + H2O <=> Retinoate + Hydrogen peroxide (R02125, EC 1.2.3.1). Catalysed by aldehyde oxidase: AOX1 (102060431).
* Links Retinyl ester and 11-cis-Retinol. Retinyl ester + H2O <=> 11-cis-Retinol + Fatty acid (R08388, EC 3.1.1.64). Catalysed by retinoid isomerohydrolase / lutein isomerase: RPE65 (102063920).
* 11-cis-Retinol <=> 11-cis-Retinyl palmitate. Palmitoylphosphatidylcholine + 11-cis-Retinol <=> 11-cis-Retinyl palmitate + 2-Acyl-sn-glycero-3-phosphocholine (R08389, EC 2.3.1.135). Catalysed by phosphatidylcholine-retinol O-acyltransferase: LRAT (102061781).
* Retinol <=> Retinal. Retinol + NADP+ <=> Retinal + NADPH + H+ (R08379, EC 1.1.1.300, 1.1.1.-). Catalysed by short-chain dehydrogenase/reductase 3: DHRS3 (102072789); retinol dehydrogenase 8: 102067689, 102074391; retinol dehydrogenase 10: RDH10 (102061869); retinol dehydrogenase 12: 102074023.
* Links Retinol and Retinyl ester. Phosphatidylcholine + Retinol <=> 2-Acyl-sn-glycero-3-phosphocholine + Retinyl ester (R08387, EC 2.3.1.135). Catalysed by phosphatidylcholine-retinol O-acyltransferase: LRAT.
* CoA <=> Acyl-carrier protein. CoA + Apo-[acyl-carrier protein] <=> Adenosine 3',5'-bisphosphate + Acyl-carrier protein (R01625, EC 2.7.8.-). Catalysed by 4'-phosphopantetheinyl transferase: AASDHPPT (102066949).
* Pantetheine 4'-phosphate <=> Dephospho-CoA. Dephospho-CoA + H2O <=> Pantetheine 4'-phosphate + AMP (R03036, EC 3.6.1.9). Catalysed by ectonucleotide pyrophosphatase/phosphodiesterase family member 1/3: ENPP1 (102065298), ENPP3 (102066618).
* Acetyl-CoA <=> Malonyl-CoA. Malonyl-CoA <=> Acetyl-CoA + CO2 (R00233, EC 4.1.1.9). Catalysed by malonyl-CoA decarboxylase: MLYCD (102075385).
* Malonyl-CoA <=> Very-long-chain 3-oxoacyl-CoA. Very-long-chain acyl-CoA + Malonyl-CoA <=> Very-long-chain 3-oxoacyl-CoA + CO2 + CoA (R10825, EC 2.3.1.199). Catalysed by elongation of very long chain fatty acids protein 6: ELOVL3, ELOVL6; elongation of very long chain fatty acids protein 2: ELOVL2 (102072400); elongation of very long chain fatty acids protein 5: ELOVL5 (102065705); elongation of very long chain fatty acids protein 1: ELOVL1 (102074996); elongation of very long chain fatty acids protein 4: ELOVL4 (102068802), 102073313; elongation of very long chain fatty acids protein 7: ELOVL7 (102067026).
* Acetoacetyl-CoA <=> Acetoacetate. Succinyl-CoA + Acetoacetate <=> Succinate + Acetoacetyl-CoA (R00410, EC 2.8.3.5). Catalysed by 3-oxoacid CoA-transferase: OXCT1 (102068336).
* Acetoacetyl-CoA <=> Acetoacetate. ATP + Acetoacetate + CoA <=> AMP + Diphosphate + Acetoacetyl-CoA (R01357, EC 6.2.1.16). Catalysed by acetoacetyl-CoA synthetase: AACS (102074610).
* Cholesterol <=> Cholesterol sulfate. Cholesterol + Sulfate <=> Cholesterol sulfate + H2O (R08941, EC 3.1.6.2). Catalysed by steryl-sulfatase: STS (102073583).
* 3alpha,7alpha-Dihydroxy-5beta-cholestane <=> 3alpha,7alpha,12alpha-Trihydroxy-5beta-cholestane. 3alpha,7alpha-Dihydroxy-5beta-cholestane + [Reduced NADPH---hemoprotein reductase] + Oxygen <=> 3alpha,7alpha,12alpha-Trihydroxy-5beta-cholestane + [Oxidized NADPH---hemoprotein reductase] + H2O (R07204, EC 1.14.14.139). Catalysed by sterol 12-alpha-hydroxylase: CYP8B1.
* Episterol <=> 5,7,24(28)-Ergostatrienol. Episterol + 2 Ferrocytochrome b5 + Oxygen + 2 H+ <=> 5,7,24(28)-Ergostatrienol + 2 Ferricytochrome b5 + 2 H2O (R07505). Catalysed by Delta7-sterol 5-desaturase: SC5D.
* 24-Methylenecholesterol <=> 24-epi-Campesterol. 24-Methylenecholesterol + NADPH + H+ <=> 24-epi-Campesterol + NADP+ (R11096, EC 1.3.1.-). Catalysed by Delta24-sterol reductase: DHCR24.
* Carnosine <=> beta-Alanyl-N(pi)-methyl-L-histidine. S-Adenosyl-L-methionine + Carnosine <=> S-Adenosyl-L-homocysteine + beta-Alanyl-N(pi)-methyl-L-histidine (R02144, EC 2.1.1.22). Catalysed by carnosine N-methyltransferase: CARNMT1 (102061733); carnosine N-methyltransferase: 102075357.
* beta-Alanine <=> Carnosine. Carnosine + H2O <=> beta-Alanine + L-Histidine (R01166, EC 3.4.13.18, 3.4.13.20). Catalysed by beta-Ala-His dipeptidase: CNDP1 (102061545); cytosolic nonspecific dipeptidase: CNDP2 (102061994).
* beta-Alanine + N(pi)-Methyl-L-histidine <=> beta-Alanyl-N(pi)-methyl-L-histidine. beta-Alanyl-N(pi)-methyl-L-histidine + H2O <=> beta-Alanine + N(pi)-Methyl-L-histidine (R03288, EC 3.4.13.20). Catalysed by beta-Ala-His dipeptidase: CNDP1.
* 3-Oxopropanoate <=> beta-Alanine. beta-Alanine + 2-Oxoglutarate <=> 3-Oxopropanoate + L-Glutamate (R00908, EC 2.6.1.19). Catalysed by 4-aminobutyrate aminotransferase / (S)-3-amino-2-methylpropionate transaminase: ABAT.
* Propanoyl-CoA <=> (S)-Methylmalonyl-CoA. (S)-Methylmalonyl-CoA <=> Propanoyl-CoA + CO2 (R00923, EC 4.1.1.-). Catalysed by ethylmalonyl-CoA/methylmalonyl-CoA decarboxylase: ECHDC1 (102061724).
* Methylmalonate <=> (R)-Methylmalonyl-CoA. Methylmalonate + CoA + ATP <=> (R)-Methylmalonyl-CoA + AMP + Diphosphate (R03383, EC 6.2.1.-). Catalysed by malonyl-CoA/methylmalonyl-CoA synthetase: ACSF3 (102065548).
* Propanoyl-CoA <=> 2-Methylacetoacetyl-CoA. Propanoyl-CoA + Acetyl-CoA <=> CoA + 2-Methylacetoacetyl-CoA (R00927, EC 2.3.1.16). Catalysed by acetyl-CoA acyltransferase 2: ACAA2; acetyl-CoA acyltransferase: HADHB; acetyl-CoA acyltransferase 1: ACAA1.
* Propanoyl-CoA <=> Enzyme N6-(S-propyldihydrolipoyl)lysine. Propanoyl-CoA + Enzyme N6-(dihydrolipoyl)lysine <=> CoA + Enzyme N6-(S-propyldihydrolipoyl)lysine (R10998, EC 2.3.1.168). Catalysed by 2-oxoisovalerate dehydrogenase E2 component (dihydrolipoyl transacylase): DBT.
* L-Glutamate <=> L-Glutamine. L-Glutamine + H2O <=> L-Glutamate + Ammonia (R00256, EC 3.5.1.2, 6.3.5.5). Catalysed by glutaminase: GLS (102075031); carbamoyl-phosphate synthase / aspartate carbamoyltransferase / dihydroorotase: CAD.
* 2-Oxoglutaramate <=> 2-Oxoglutarate. 2-Oxoglutaramate + H2O <=> 2-Oxoglutarate + Ammonia (R00269, EC 3.5.1.3). Catalysed by omega-amidase: NIT2 (102063309).
* 2-Oxoglutarate <=> L-Glutamate. L-Glutamate + NAD+ + H2O <=> 2-Oxoglutarate + Ammonia + NADH + H+ (R00243, EC 1.4.1.3). Catalysed by glutamate dehydrogenase (NAD(P)+): GLUD1.
* Glycine + 2-Oxoglutarate <=> Glyoxylate + L-Glutamate. Glycine + H2O + Oxygen <=> Glyoxylate + Ammonia + Hydrogen peroxide (R00366, EC 1.4.3.3). Catalysed by D-amino-acid oxidase: DAO (102067339).
* Glyoxylate <=> (4R)-4-Hydroxy-2-oxoglutarate. (4R)-4-Hydroxy-2-oxoglutarate <=> Pyruvate + Glyoxylate (R00471, EC 4.1.3.16). Catalysed by 4-hydroxy-2-oxoglutarate aldolase: HOGA1 (102062750).
* (4R)-4-Hydroxy-2-oxoglutarate <=> L-erythro-4-Hydroxyglutamate. L-erythro-4-Hydroxyglutamate + 2-Oxoglutarate <=> (4R)-4-Hydroxy-2-oxoglutarate + L-Glutamate (R05052, EC 2.6.1.1). Catalysed by aspartate aminotransferase, cytoplasmic: GOT1; aspartate aminotransferase, mitochondrial: GOT2.
* L-Serine + Glyoxylate <=> Glycine + Hydroxypyruvate. L-Serine + Pyruvate <=> Hydroxypyruvate + L-Alanine (R00585, EC 2.6.1.51). Catalysed by alanine-glyoxylate transaminase / serine-glyoxylate transaminase / serine-pyruvate transaminase: AGXT.
* Pyridoxine <=> Pyridoxine phosphate. ATP + Pyridoxine <=> ADP + Pyridoxine phosphate (R01909, EC 2.7.1.35). Catalysed by pyridoxine kinase: PDXK (102070124).
* Pyridoxine <=> Pyridoxine phosphate. Pyridoxine + Orthophosphate <=> Pyridoxine phosphate + H2O (R01911, EC 3.1.3.74). Catalysed by pyridoxal phosphatase: PDXP (102074474); pyridoxal phosphate phosphatase PHOSPHO2: PHOSPHO2 (106629165).
* Hydroxypyruvate <=> 2-Hydroxy-3-oxopropanoate (R01394, EC 5.3.1.22). Catalysed by hydroxypyruvate isomerase: HYI (102075167).
* Glycine <=> L-2-Amino-3-oxobutanoic acid. Acetyl-CoA + Glycine <=> CoA + L-2-Amino-3-oxobutanoic acid (R00371, EC 2.3.1.29). Catalysed by glycine C-acetyltransferase: GCAT (102075016).
* L-Threonine <=> L-2-Amino-3-oxobutanoic acid. L-Threonine + NAD+ <=> L-2-Amino-3-oxobutanoic acid + NADH + H+ (R01465, EC 1.1.1.103). Catalysed by threonine 3-dehydrogenase: 102069482.
* L-Aspartate <=> N-Acetyl-L-aspartate. Acetyl-CoA + L-Aspartate <=> CoA + N-Acetyl-L-aspartate (R00487, EC 2.3.1.17). Catalysed by aspartate N-acetyltransferase: ASPNAT (102070888).
* L-Aspartate <=> N-Acetyl-L-aspartate. N-Acetyl-L-aspartate + H2O <=> Acetate + L-Aspartate (R00488, EC 3.5.1.15). Catalysed by aspartoacylase: ASPA (102072028).
* D-Aspartate <=> Oxaloacetate. D-Aspartate + H2O + Oxygen <=> Oxaloacetate + Ammonia + Hydrogen peroxide (R00359, EC 1.4.3.1). Catalysed by D-aspartate oxidase: DDO (102068562).
* Acetate <=> Acetyl-CoA. Acetyl-CoA + H2O <=> CoA + Acetate (R00227, EC 3.1.2.1). Catalysed by acetyl-CoA hydrolase: ACOT12 (102061972).
* Acetate <=> Acetyl adenylate. ATP + Acetate <=> Diphosphate + Acetyl adenylate (R00316, EC 6.2.1.1). Catalysed by acetyl-CoA synthetase: ACSS2, 102070577, ACSS1.
* Acetyl adenylate <=> Acetyl-CoA. Acetyl adenylate + CoA <=> AMP + Acetyl-CoA (R00236, EC 6.2.1.1). Catalysed by acetyl-CoA synthetase: ACSS2, 102070577, ACSS1.
* Acetaldehyde <=> Acetate. Acetaldehyde + NAD+ + H2O <=> Acetate + NADH + H+ (R00710, EC 1.2.1.3). Catalysed by aldehyde dehydrogenase (NAD+): 102061910, ALDH2, 102074172; aldehyde dehydrogenase family 9 member A1: ALDH9A1; aldehyde dehydrogenase family 7 member A1: ALDH7A1.
* Acetaldehyde <=> Acetate. Acetaldehyde + NADP+ + H2O <=> Acetate + NADPH + H+ (R00711, EC 1.2.1.5). Catalysed by aldehyde dehydrogenase (NAD(P)+): ALDH3B1.
* Acetyl phosphate <=> Acetate. Acetyl phosphate + H2O <=> Acetate + Orthophosphate (R00317, EC 3.6.1.7). Catalysed by acylphosphatase: ACYP2 (102060802).
* Pyruvate <=> Acetyl-CoA. Pyruvate + CoA + NAD+ <=> Acetyl-CoA + CO2 + NADH + H+ (R00209, EC 1.2.1.104). Catalysed by pyruvate dehydrogenase E1 component subunit alpha: PDHA1 (102065202); pyruvate dehydrogenase E1 component subunit beta: PDHB (102074053); dihydrolipoyl dehydrogenase: DLD; pyruvate dehydrogenase E2 component (dihydrolipoyllysine-residue acetyltransferase): DLAT (102067759).
* Pyruvate <=> (S)-Lactate. (S)-Lactate + NAD+ <=> Pyruvate + NADH + H+ (R00703, EC 1.1.1.27). Catalysed by L-lactate dehydrogenase: 102061486, LDHB (102068583).
* Pyruvate <=> L-Cysteine. L-Cysteine + H2O <=> Hydrogen sulfide + Pyruvate + Ammonia (R00782, EC 4.4.1.13). Catalysed by kynurenine---oxoglutarate transaminase / cysteine-S-conjugate beta-lyase / glutamine---phenylpyruvate transaminase: KYAT3, KYAT1.
* L-Cystine <=> Thiocysteine. L-Cystine + H2O <=> Pyruvate + Ammonia + Thiocysteine (R02408, EC 4.4.1.13). Catalysed by kynurenine---oxoglutarate transaminase / cysteine-S-conjugate beta-lyase / glutamine---phenylpyruvate transaminase: KYAT3, KYAT1.
* L-Cysteate <=> 3-Sulfopyruvate. L-Cysteate + 2-Oxoglutarate <=> 3-Sulfopyruvate + L-Glutamate (R02433, EC 2.6.1.1). Catalysed by aspartate aminotransferase, cytoplasmic: GOT1; aspartate aminotransferase, mitochondrial: GOT2.
* Pyruvate <=> Mercaptopyruvate. Mercaptopyruvate + Thioredoxin <=> Hydrogen sulfide + Pyruvate + Thioredoxin disulfide (R03105, EC 2.8.1.2). Catalysed by thiosulfate/3-mercaptopyruvate sulfurtransferase: MPST (102071305).
* Mercaptopyruvate <=> L-Cysteine. L-Cysteine + 2-Oxoglutarate <=> Mercaptopyruvate + L-Glutamate (R00895, EC 2.6.1.3). Catalysed by cysteine transaminase: CISD1 (102073473).
* 3-Sulfinylpyruvate <=> 3-Sulfino-L-alanine. 3-Sulfino-L-alanine + 2-Oxoglutarate <=> 3-Sulfinylpyruvate + L-Glutamate (R02619, EC 2.6.1.1). Catalysed by aspartate aminotransferase, cytoplasmic: GOT1; aspartate aminotransferase, mitochondrial: GOT2.
* 3-Sulfino-L-alanine <=> L-Cysteine. L-Cysteine + Oxygen <=> 3-Sulfino-L-alanine (R00893, EC 1.13.11.20). Catalysed by cysteine dioxygenase: CDO1 (102065410).
* L-Cysteine + [Enzyme]-cysteine <=> [Enzyme]-S-sulfanylcysteine. [Enzyme]-cysteine + L-Cysteine <=> [Enzyme]-S-sulfanylcysteine + L-Alanine (R07460, EC 2.8.1.7). Catalysed by cysteine desulfurase: NFS1 (102071322).
* 3-Sulfino-L-alanine <=> Hypotaurine. 3-Sulfino-L-alanine <=> Hypotaurine + CO2 (R02466, EC 4.1.1.15, 4.1.1.29). Catalysed by glutamate decarboxylase: GAD1, GAD2; sulfinoalanine decarboxylase / aspartate 1-decarboxylase: CSAD, GADL1.
* Taurine <=> L-Cysteate. L-Cysteate <=> Taurine + CO2 (R01682, EC 4.1.1.15, 4.1.1.29). Catalysed by glutamate decarboxylase: GAD1, GAD2; sulfinoalanine decarboxylase / aspartate 1-decarboxylase: CSAD, GADL1.
* Hypotaurine <=> Taurine. Hypotaurine + NADPH + H+ + Oxygen <=> Taurine + NADP+ + H2O (R12959, EC 1.8.1.-). Catalysed by dimethylaniline monooxygenase (N-oxide forming) / hypotaurine monooxygenase: FMO1 (102061165), 102061341, FMO5 (102072223).

The pathway described above: Metabolic pathways - Zonotrichia albicollis (white-throated sparrow)
KEGG pathway zab01100
